Biomass in Chlamydomonas reinhardtii (part 1 of 2)
Subsystem of pso_input (HerbertYao/algal-pcFBA), a genome-scale metabolic model of Chlamydomonas reinhardtii. It holds 3 reactions.

1. Biomass (photoautotrophic) updated
   0.0370622 Acetate [cytosol] + 0.866035 L-Alanyl-tRNA(Ala) [cytosol] + 0.262071 L-Arabinose [cytosol] + 0.47517 L-Arginyl-tRNA(Arg) [cytosol] + 0.214593 L-Asparaginyl-tRNA(Asn) [cytosol] + 0.214593 L-Aspartyl-tRNA(Asp) [cytosol] + 0.001185 2'-O-all-cis-5,9,12,15-octadecatetraenoyl-sulfoquinovosyldiacylglycerol (2'-18:4(5,9,12,15)/18:1(11Z)/16:0) [cytosol] + 0.001185 2'-O-all-cis-5,9,12,15-octadecatetraenoyl-sulfoquinovosyldiacylglycerol (2'-18:4(5,9,12,15)/18:1(9Z)/16:0) [cytosol] + 0.00118721 2'-O-all-cis-5,9,12,15-octadecatetraenoyl-sulfoquinovosyldiacylglycerol (2'-18:4(5,9,12,15)/18:2(9Z,12Z)/16:0) [cytosol] + 0.00118944 2'-O-all-cis-5,9,12,15-octadecatetraenoyl-sulfoquinovosyldiacylglycerol (2'-18:4(5,9,12,15)/18:3(9Z,12Z,15Z)/16:0) [cytosol] + 0.00118279 2'-O-all-cis-5,9,12-octadecatrienoyl-sulfoquinovosyldiacylglycerol (2'-18:3(5,9,12)/18:1(11Z)/16:0) [cytosol] + 0.00118279 2'-O-all-cis-5,9,12-octadecatrienoyl-sulfoquinovosyldiacylglycerol (2'-18:3(5,9,12)/18:1(9Z)/16:0) [cytosol] + 0.001185 2'-O-all-cis-5,9,12-octadecatrienoyl-sulfoquinovosyldiacylglycerol (2'-18:3(5,9,12)/18:2(9Z,12Z)/16:0) [cytosol] + 0.00118722 2'-O-all-cis-5,9,12-octadecatrienoyl-sulfoquinovosyldiacylglycerol (2'-18:3(5,9,12)/18:3(9Z,12Z,15Z)/16:0) [cytosol] + 92.4316 ATP [cytosol] + 2e-06 Biotin [cytosol] + 0.0252635 Butyrate (n-C4:0) [cytosol] + 0.0563843 CTP [cytosol] + 0.00766402 L-Cysteinyl-tRNA(Cys) [cytosol] + 0.00122008 dATP [cytosol] + 0.00217815 dCTP [cytosol] + 0.00217662 dGTP [cytosol] + 7.6956e-05 diacylglyceryl-N,N,N-trimethylhomoserine (16:0/18:1(11Z)) [cytosol] + 7.6956e-05 diacylglyceryl-N,N,N-trimethylhomoserine (16:0/18:1(9Z)) [cytosol] + 0.00111119 diacylglyceryl-N,N,N-trimethylhomoserine (16:0/18:2(9Z,12Z)) [cytosol] + 0.00389987 diacylglyceryl-N,N,N-trimethylhomoserine (16:0/18:3(5Z,9Z,12Z)) [cytosol] + 0.00209495 diacylglyceryl-N,N,N-trimethylhomoserine (16:0/18:4(5Z,9Z,12Z,15Z)) [cytosol] + 7.43346e-05 diacylglyceryl-N,N,N-trimethylhomoserine (18:1(11Z)/18:1(11Z)) [cytosol] + 7.43346e-05 diacylglyceryl-N,N,N-trimethylhomoserine (18:1(11Z)/18:1(9Z)) [cytosol] + 0.000201233 diacylglyceryl-N,N,N-trimethylhomoserine (18:1(11Z)/18:2(9Z,12Z)) [cytosol] + 0.000403535 diacylglyceryl-N,N,N-trimethylhomoserine (18:1(11Z)/18:3(5Z,9Z,12Z)) [cytosol] + 0.000269737 diacylglyceryl-N,N,N-trimethylhomoserine (18:1(11Z)/18:4(5Z,9Z,12Z,15Z)) [cytosol] + 7.43346e-05 diacylglyceryl-N,N,N-trimethylhomoserine (18:1(9Z)/18:1(11Z)) [cytosol] + 7.43346e-05 diacylglyceryl-N,N,N-trimethylhomoserine (18:1(9Z)/18:1(9Z)) [cytosol] + 0.000201233 diacylglyceryl-N,N,N-trimethylhomoserine (18:1(9Z)/18:2(9Z,12Z)) [cytosol] + 0.000403535 diacylglyceryl-N,N,N-trimethylhomoserine (18:1(9Z)/18:3(5Z,9Z,12Z)) [cytosol] + 0.000269737 diacylglyceryl-N,N,N-trimethylhomoserine (18:1(9Z)/18:4(5Z,9Z,12Z,15Z)) [cytosol] + 7.45306e-05 diacylglyceryl-N,N,N-trimethylhomoserine (18:2(9Z,12Z)/18:1(11Z)) [cytosol] + 7.45306e-05 diacylglyceryl-N,N,N-trimethylhomoserine (18:2(9Z,12Z)/18:1(9Z)) [cytosol] + 0.00040353 diacylglyceryl-N,N,N-trimethylhomoserine (18:2(9Z,12Z)/18:2(9Z,12Z)) [cytosol] + 0.00161842 diacylglyceryl-N,N,N-trimethylhomoserine (18:2(9Z,12Z)/18:3(5Z,9Z,12Z)) [cytosol] + 7.5126e-05 diacylglyceryl-N,N,N-trimethylhomoserine (18:2(9Z,12Z)/18:4(5Z,9Z,12Z,15Z)) [cytosol] + 0.000336279 diacylglyceryl-N,N,N-trimethylhomoserine (18:3(9Z,12Z,15Z)/18:1(11Z)) [cytosol] + 0.000336279 diacylglyceryl-N,N,N-trimethylhomoserine (18:3(9Z,12Z,15Z)/18:1(9Z)) [cytosol] + 0.00108183 diacylglyceryl-N,N,N-trimethylhomoserine (18:3(9Z,12Z,15Z)/18:3(5Z,9Z,12Z)) [cytosol] + 0.000406767 diacylglyceryl-N,N,N-trimethylhomoserine (18:3(9Z,12Z,15Z)/18:4(5Z,9Z,12Z,15Z)) [cytosol] + 0.00122093 dTTP [cytosol] + 0.000223 FAD [cytosol] + 0.348498 D-Galactose [cytosol] + 0.256745 L-Glutaminyl-tRNA(Gln) [cytosol] + 0.256745 L-Glutamyl-tRNA(Glu) [cytosol] + 0.0120835 Glycerol [cytosol] + 0.325721 Glycyl-tRNA(Gly) [cytosol] + 5.9e-05 Reduced glutathione [cytosol] + 0.0563447 GTP [cytosol] + 92.4 H2O [cytosol] + 0.00383201 L-Histidyl-tRNA(His) [cytosol] + 0.103464 L-Isoleucyl-tRNA(Ile) [cytosol] + 0.260577 L-Leucyl-tRNA(Leu) [cytosol] + 0.0574802 L-Lysine-tRNA (Lys) [cytosol] + 0.164181 D-Mannose [cytosol] + 0.00766402 L-Methionyl-tRNA (Met) [cytosol] + 0.001787 NAD+ [cytosol] + 4.5e-05 NADH [cytosol] + 0.000112 NADP+ [cytosol] + 0.000335 NADPH [cytosol] + 0.00191944 1-Phosphatidyl-D-myo-inositol (1-(11Z)-octadecenoyl,2-hexadecanoyl, 18:1(11Z)/16:0) [cytosol] + 0.000258387 1-Phosphatidyl-D-myo-inositol (1-(9Z)-octadecenoyl,2-hexadecanoyl, 18:1(9Z)/16:0) [cytosol] + 0.00234571 phosphatidylethanolamine (18:0/18:3(5Z,9Z,12Z)) [cytosol] + 0.000653357 phosphatidylethanolamine (18:0/18:4(5Z,9Z,12Z,15Z)) [cytosol] + 0.00310733 phosphatidylethanolamine (18:1(11Z)/18:3(5Z,9Z,12Z)) [cytosol] + 0.000127175 phosphatidylethanolamine (18:1(11Z)/18:4(5Z,9Z,12Z,15Z)) [cytosol] + 9.41615e-05 phosphatidylethanolamine (18:1(9Z)/18:3(5Z,9Z,12Z)) [cytosol] + 3.85379e-06 phosphatidylethanolamine (18:1(9Z)/18:4(5Z,9Z,12Z,15Z)) [cytosol] + 0.000196544 phosphatidylethanolamine (18:2(9Z,12Z)/18:3(5Z,9Z,12Z)) [cytosol] + 0.107296 L-Phenylalanyl-tRNA(Phe) [cytosol] + 0.030046 Propionate (n-C3:0) [cytosol] + 0.149448 L-Prolyl-tRNA(Pro) [cytosol] + 0.0651442 L-Seryl-tRNA(Ser) [cytosol] + 0.00132863 Triacylglycerol (16:0/18:1(11Z)/16:0) [cytosol] + 0.00128536 Triacylglycerol (16:0/18:1(11Z)/18:0) [cytosol] + 0.00128838 Triacylglycerol (16:0/18:1(11Z)/18:1(11Z)) [cytosol] + 0.00128838 Triacylglycerol (16:0/18:1(11Z)/18:1(9Z)) [cytosol] + 0.00129445 Triacylglycerol (16:0/18:1(11Z)/18:3(5Z,9Z,12Z)) [cytosol] + 0.0012975 Triacylglycerol (16:0/18:1(11Z)/18:4(5Z,9Z,12Z,15Z)) [cytosol] + 0.00132863 Triacylglycerol (16:0/18:1(9Z)/16:0) [cytosol] + 0.00128536 Triacylglycerol (16:0/18:1(9Z)/18:0) [cytosol] + 0.00128838 Triacylglycerol (16:0/18:1(9Z)/18:1(11Z)) [cytosol] + 0.00128838 Triacylglycerol (16:0/18:1(9Z)/18:1(9Z)) [cytosol] + 0.00129445 Triacylglycerol (16:0/18:1(9Z)/18:3(5Z,9Z,12Z)) [cytosol] + 0.0012975 Triacylglycerol (16:0/18:1(9Z)/18:4(5Z,9Z,12Z,15Z)) [cytosol] + 0.00128536 Triacylglycerol (18:0/18:1(9Z)/16:0) [cytosol] + 0.00124483 Triacylglycerol (18:0/18:1(9Z)/18:0) [cytosol] + 0.00124766 Triacylglycerol (18:0/18:1(9Z)/18:1(11Z)) [cytosol] + 0.00124766 Triacylglycerol (18:0/18:1(9Z)/18:1(9Z)) [cytosol] + 0.00125335 Triacylglycerol (18:0/18:1(9Z)/18:3(5Z,9Z,12Z)) [cytosol] + 0.00125621 Triacylglycerol (18:0/18:1(9Z)/18:4(5Z,9Z,12Z,15Z)) [cytosol] + 0.00128838 Triacylglycerol (18:1(11Z)/18:1(11Z)/16:0) [cytosol] + 0.00124766 Triacylglycerol (18:1(11Z)/18:1(11Z)/18:0) [cytosol] + 0.00125051 Triacylglycerol (18:1(11Z)/18:1(11Z)/18:1(11Z)) [cytosol] + 0.00125051 Triacylglycerol (18:1(11Z)/18:1(11Z)/18:1(9Z)) [cytosol] + 0.00125622 Triacylglycerol (18:1(11Z)/18:1(11Z)/18:3(5Z,9Z,12Z)) [cytosol] + 0.0012591 Triacylglycerol (18:1(11Z)/18:1(11Z)/18:4(5Z,9Z,12Z,15Z)) [cytosol] + 0.00128838 Triacylglycerol (18:1(11Z)/18:1(9Z)/16:0) [cytosol] + 0.00124766 Triacylglycerol (18:1(11Z)/18:1(9Z)/18:0) [cytosol] + 0.00125051 Triacylglycerol (18:1(11Z)/18:1(9Z)/18:1(11Z)) [cytosol] + 0.00125051 Triacylglycerol (18:1(11Z)/18:1(9Z)/18:1(9Z)) [cytosol] + 0.00125622 Triacylglycerol (18:1(11Z)/18:1(9Z)/18:3(5Z,9Z,12Z)) [cytosol] + 0.0012591 Triacylglycerol (18:1(11Z)/18:1(9Z)/18:4(5Z,9Z,12Z,15Z)) [cytosol] + 0.00128838 Triacylglycerol (18:1(9Z)/18:1(11Z)/16:0) [cytosol] + 0.00124766 Triacylglycerol (18:1(9Z)/18:1(11Z)/18:0) [cytosol] + 0.00125051 Triacylglycerol (18:1(9Z)/18:1(11Z)/18:1(11Z)) [cytosol] + 0.00125051 Triacylglycerol (18:1(9Z)/18:1(11Z)/18:1(9Z)) [cytosol] + 0.00125622 Triacylglycerol (18:1(9Z)/18:1(11Z)/18:3(5Z,9Z,12Z)) [cytosol] + 0.0012591 Triacylglycerol (18:1(9Z)/18:1(11Z)/18:4(5Z,9Z,12Z,15Z)) [cytosol] + 0.00128838 Triacylglycerol (18:1(9Z)/18:1(9Z)/16:0) [cytosol] + 0.00124766 Triacylglycerol (18:1(9Z)/18:1(9Z)/18:0) [cytosol] + 0.00125051 Triacylglycerol (18:1(9Z)/18:1(9Z)/18:1(11Z)) [cytosol] + 0.00125051 Triacylglycerol (18:1(9Z)/18:1(9Z)/18:1(9Z)) [cytosol] + 0.00125622 Triacylglycerol (18:1(9Z)/18:1(9Z)/18:3(5Z,9Z,12Z)) [cytosol] + 0.0012591 Triacylglycerol (18:1(9Z)/18:1(9Z)/18:4(5Z,9Z,12Z,15Z)) [cytosol] + 0.000223 Thiamine monophosphate [cytosol] + 0.260577 L-Threonyl-tRNA(Thr) [cytosol] + 0.00383201 L-Tryptophanyl-tRNA(Trp) [cytosol] + 0.00383201 L-Tyrosyl-tRNA(Tyr) [cytosol] + 0.0316053 UTP [cytosol] + 0.187769 L-Valyl-tRNA(Val) [cytosol] → 92.4 ADP [cytosol] + 92.4 H+ [cytosol] + 92.4 Phosphate [cytosol] + 0.866035 tRNA(Ala) [cytosol] + 0.47517 tRNA(Arg) [cytosol] + 0.214593 tRNA(Asn) [cytosol] + 0.214593 tRNA(Asp) [cytosol] + 0.00766402 tRNA(Cys) [cytosol] + 0.256745 tRNA(Gln) [cytosol] + 0.256745 tRNA(Glu) [cytosol] + 0.325721 tRNA(Gly) [cytosol] + 0.00383201 tRNA(His) [cytosol] + 0.103464 tRNA(Ile) [cytosol] + 0.260577 tRNA(Leu) [cytosol] + 0.0574802 tRNA(Lys) [cytosol] + 0.00766402 tRNA(Met) [cytosol] + 0.107296 tRNA(Phe) [cytosol] + 0.149448 tRNA(Pro) [cytosol] + 0.0651442 tRNA(Ser) [cytosol] + 0.260577 tRNA(Thr) [cytosol] + 0.00383201 tRNA(Trp) [cytosol] + 0.00383201 tRNA(Tyr) [cytosol] + 0.187769 tRNA(Val) [cytosol] + biomassSync

2. Biomass (mixotrophic) updated
   0.0370622 Acetate [cytosol] + 3.95421e-06 alpha-Carotene [chloroplast] + 0.279255 L-Alanyl-tRNA(Ala) [cytosol] + 7.90842e-07 Antheraxanthin [thylakoid Lumen] + 0.524141 L-Arabinose [cytosol] + 0.0936564 L-Arginyl-tRNA(Arg) [cytosol] + 0.0695384 L-Asparaginyl-tRNA(Asn) [cytosol] + 0.0695384 L-Aspartyl-tRNA(Asp) [cytosol] + 0.001185 2'-O-all-cis-5,9,12,15-octadecatetraenoyl-sulfoquinovosyldiacylglycerol (2'-18:4(5,9,12,15)/18:1(11Z)/16:0) [cytosol] + 0.001185 2'-O-all-cis-5,9,12,15-octadecatetraenoyl-sulfoquinovosyldiacylglycerol (2'-18:4(5,9,12,15)/18:1(9Z)/16:0) [cytosol] + 0.00118721 2'-O-all-cis-5,9,12,15-octadecatetraenoyl-sulfoquinovosyldiacylglycerol (2'-18:4(5,9,12,15)/18:2(9Z,12Z)/16:0) [cytosol] + 0.00118944 2'-O-all-cis-5,9,12,15-octadecatetraenoyl-sulfoquinovosyldiacylglycerol (2'-18:4(5,9,12,15)/18:3(9Z,12Z,15Z)/16:0) [cytosol] + 0.00118279 2'-O-all-cis-5,9,12-octadecatrienoyl-sulfoquinovosyldiacylglycerol (2'-18:3(5,9,12)/18:1(11Z)/16:0) [cytosol] + 0.00118279 2'-O-all-cis-5,9,12-octadecatrienoyl-sulfoquinovosyldiacylglycerol (2'-18:3(5,9,12)/18:1(9Z)/16:0) [cytosol] + 0.001185 2'-O-all-cis-5,9,12-octadecatrienoyl-sulfoquinovosyldiacylglycerol (2'-18:3(5,9,12)/18:2(9Z,12Z)/16:0) [cytosol] + 0.00118722 2'-O-all-cis-5,9,12-octadecatrienoyl-sulfoquinovosyldiacylglycerol (2'-18:3(5,9,12)/18:3(9Z,12Z,15Z)/16:0) [cytosol] + 92.4316 ATP [cytosol] + 2e-06 Biotin [cytosol] + 0.0252635 Butyrate (n-C4:0) [cytosol] + 1.10718e-05 beta-Carotene [thylakoid Lumen] + 0.00784283 Chlorophyll a [thylakoid Lumen] + 0.0143406 Chlorophyll b [thylakoid Lumen] + 0.104206 CTP [cytosol] + 0.0122427 L-Cysteinyl-tRNA(Cys) [cytosol] + 0.00217969 dATP [cytosol] + 0.00387501 dCTP [cytosol] + 0.0017281 Digalactosyldiacylglycerol (1-(9Z)-octadecenoyl,2-hexadecanoyl, 18:1(9Z)/16:0) [chloroplast] + 0.000299752 Digalactosyldiacylglycerol (1-(9Z)-octadecenoyl,2-(7Z)-hexadecenoyl, 18:1(9Z)/16:1(7Z)) [chloroplast] + 0.000299752 Digalactosyldiacylglycerol (1-(9Z)-octadecenoyl,2-(9Z)-hexadecenoyl, 18:1(9Z)/16:1(9Z)) [chloroplast] + 0.000400552 Digalactosyldiacylglycerol (1-(9Z)-octadecenoyl,2-(7Z,10Z)-hexadecadienoyl, 18:1(9Z)/16:2(7Z,10Z)) [chloroplast] + 0.000200717 Digalactosyldiacylglycerol (1-(9Z)-octadecenoyl,2-(4Z,7Z,10Z)-hexadecatrienoyl, 18:1(9Z)/16:3(4Z,7Z,10Z)) [chloroplast] + 0.000200717 Digalactosyldiacylglycerol (1-(9Z)-octadecenoyl,2-(7Z,10Z,13Z)-hexadecatrienoyl, 18:1(9Z)/16:3(7Z,10Z,13Z)) [chloroplast] + 0.00333054 Digalactosyldiacylglycerol (1-(9Z,12Z)-octadecadienoyl,2-hexadecanoyl, 18:2(9Z,12Z)/16:0) [chloroplast] + 0.00030041 Digalactosyldiacylglycerol (1-(9Z,12Z)-octadecadienoyl,2-(7Z)-hexadecenoyl, 18:2(9Z,12Z)/16:1(7Z)) [chloroplast] + 0.00030041 Digalactosyldiacylglycerol (1-(9Z,12Z)-octadecadienoyl,2-(9Z)-hexadecenoyl, 18:2(9Z,12Z)/16:1(9Z)) [chloroplast] + 0.000535244 Digalactosyldiacylglycerol (1-(9Z,12Z)-octadecadienoyl,2-(7Z,10Z)-hexadecadienoyl, 18:2(9Z,12Z)/16:2(7Z,10Z)) [chloroplast] + 0.000268213 Digalactosyldiacylglycerol (1-(9Z,12Z)-octadecadienoyl,2-(4Z,7Z,10Z)-hexadecatrienoyl, 18:2(9Z,12Z)/16:3(4Z,7Z,10Z)) [chloroplast] + 0.000268213 Digalactosyldiacylglycerol (1-(9Z,12Z)-octadecadienoyl,2-(7Z,10Z,13Z)-hexadecatrienoyl, 18:2(9Z,12Z)/16:3(7Z,10Z,13Z)) [chloroplast] + 0.00240328 Digalactosyldiacylglycerol (1-(9Z,12Z,15Z)-octadecatrienoyl,2-hexadecanoyl, 18:3(9Z,12Z,15Z)/16:0) [chloroplast] + 0.000536431 Digalactosyldiacylglycerol (1-(9Z,12Z,15Z)-octadecatrienoyl,2-(7Z,10Z)-hexadecadienoyl, 18:3(9Z,12Z,15Z)/16:2(7Z,10Z)) [chloroplast] + 0.000739223 Digalactosyldiacylglycerol (1-(9Z,12Z,15Z)-octadecatrienoyl,2-(4Z,7Z,10Z)-hexadecatrienoyl, 18:3(9Z,12Z,15Z)/16:3(4Z,7Z,10Z)) [chloroplast] + 0.000739223 Digalactosyldiacylglycerol (1-(9Z,12Z,15Z)-octadecatrienoyl,2-(7Z,10Z,13Z)-hexadecatrienoyl, 18:3(9Z,12Z,15Z)/16:3(7Z,10Z,13Z)) [chloroplast] + 0.000269407 Digalactosyldiacylglycerol (1-(9Z,12Z,15Z)-octadecatrienoyl,2-(4Z,7Z,10Z,13Z)-hexadecatetraenoyl, 18:3(9Z,12Z,15Z)/16:4(4Z,7Z,10Z,13Z)) [chloroplast] + 0.00387501 dGTP [cytosol] + 7.6956e-05 diacylglyceryl-N,N,N-trimethylhomoserine (16:0/18:1(11Z)) [cytosol] + 7.6956e-05 diacylglyceryl-N,N,N-trimethylhomoserine (16:0/18:1(9Z)) [cytosol] + 0.00111119 diacylglyceryl-N,N,N-trimethylhomoserine (16:0/18:2(9Z,12Z)) [cytosol] + 0.00389987 diacylglyceryl-N,N,N-trimethylhomoserine (16:0/18:3(5Z,9Z,12Z)) [cytosol] + 0.00209495 diacylglyceryl-N,N,N-trimethylhomoserine (16:0/18:4(5Z,9Z,12Z,15Z)) [cytosol] + 7.43346e-05 diacylglyceryl-N,N,N-trimethylhomoserine (18:1(11Z)/18:1(11Z)) [cytosol] + 7.43346e-05 diacylglyceryl-N,N,N-trimethylhomoserine (18:1(11Z)/18:1(9Z)) [cytosol] + 0.000201233 diacylglyceryl-N,N,N-trimethylhomoserine (18:1(11Z)/18:2(9Z,12Z)) [cytosol] + 0.000403535 diacylglyceryl-N,N,N-trimethylhomoserine (18:1(11Z)/18:3(5Z,9Z,12Z)) [cytosol] + 0.000269737 diacylglyceryl-N,N,N-trimethylhomoserine (18:1(11Z)/18:4(5Z,9Z,12Z,15Z)) [cytosol] + 7.43346e-05 diacylglyceryl-N,N,N-trimethylhomoserine (18:1(9Z)/18:1(11Z)) [cytosol] + 7.43346e-05 diacylglyceryl-N,N,N-trimethylhomoserine (18:1(9Z)/18:1(9Z)) [cytosol] + 0.000201233 diacylglyceryl-N,N,N-trimethylhomoserine (18:1(9Z)/18:2(9Z,12Z)) [cytosol] + 0.000403535 diacylglyceryl-N,N,N-trimethylhomoserine (18:1(9Z)/18:3(5Z,9Z,12Z)) [cytosol] + 0.000269737 diacylglyceryl-N,N,N-trimethylhomoserine (18:1(9Z)/18:4(5Z,9Z,12Z,15Z)) [cytosol] + 7.45306e-05 diacylglyceryl-N,N,N-trimethylhomoserine (18:2(9Z,12Z)/18:1(11Z)) [cytosol] + 7.45306e-05 diacylglyceryl-N,N,N-trimethylhomoserine (18:2(9Z,12Z)/18:1(9Z)) [cytosol] + 0.00040353 diacylglyceryl-N,N,N-trimethylhomoserine (18:2(9Z,12Z)/18:2(9Z,12Z)) [cytosol] + 0.00161842 diacylglyceryl-N,N,N-trimethylhomoserine (18:2(9Z,12Z)/18:3(5Z,9Z,12Z)) [cytosol] + 7.5126e-05 diacylglyceryl-N,N,N-trimethylhomoserine (18:2(9Z,12Z)/18:4(5Z,9Z,12Z,15Z)) [cytosol] + 0.000336279 diacylglyceryl-N,N,N-trimethylhomoserine (18:3(9Z,12Z,15Z)/18:1(11Z)) [cytosol] + 0.000336279 diacylglyceryl-N,N,N-trimethylhomoserine (18:3(9Z,12Z,15Z)/18:1(9Z)) [cytosol] + 0.00108183 diacylglyceryl-N,N,N-trimethylhomoserine (18:3(9Z,12Z,15Z)/18:3(5Z,9Z,12Z)) [cytosol] + 0.000406767 diacylglyceryl-N,N,N-trimethylhomoserine (18:3(9Z,12Z,15Z)/18:4(5Z,9Z,12Z,15Z)) [cytosol] + 0.00217969 dTTP [cytosol] + 0.000223 FAD [cytosol] + 0.696996 D-Galactose [cytosol] + 0.09182 L-Glutaminyl-tRNA(Gln) [cytosol] + 0.09182 L-Glutamyl-tRNA(Glu) [cytosol] + 0.0120835 Glycerol [cytosol] + 0.113857 Glycyl-tRNA(Gly) [cytosol] + 5.9e-05 Reduced glutathione [cytosol] + 0.104206 GTP [cytosol] + 92.4 H2O [cytosol] + 0.0127324 L-Histidyl-tRNA(His) [cytosol] + 0.0379523 L-Isoleucyl-tRNA(Ile) [cytosol] + 0.0930443 L-Leucyl-tRNA(Leu) [cytosol] + 5.14047e-06 Loroxanthin [thylakoid Lumen] + 9.88553e-06 Lutein [thylakoid Lumen] + 0.0306067 L-Lysine-tRNA (Lys) [cytosol] + 0.328363 D-Mannose [cytosol] + 0.0127324 L-Methionyl-tRNA (Met) [cytosol] + 0.000200493 Monogalactosyldiacylglycerol (1-(9Z,12Z)-octadecadienoyl,2-hexadecanoyl, 18:2(9Z,12Z)/16:0) [chloroplast] + 0.00020103 Monogalactosyldiacylglycerol (1-(9Z,12Z)-octadecadienoyl,2-(7Z)-hexadecenoyl, 18:2(9Z,12Z)/16:1(7Z)) [chloroplast] + 0.00020103 Monogalactosyldiacylglycerol (1-(9Z,12Z)-octadecadienoyl,2-(9Z)-hexadecenoyl, 18:2(9Z,12Z)/16:1(9Z)) [chloroplast] + 0.000403142 Monogalactosyldiacylglycerol (1-(9Z,12Z)-octadecadienoyl,2-(7Z,10Z)-hexadecadienoyl, 18:2(9Z,12Z)/16:2(7Z,10Z)) [chloroplast] + 0.000404224 Monogalactosyldiacylglycerol (1-(9Z,12Z)-octadecadienoyl,2-(4Z,7Z,10Z)-hexadecatrienoyl, 18:2(9Z,12Z)/16:3(4Z,7Z,10Z)) [chloroplast] + 0.000404224 Monogalactosyldiacylglycerol (1-(9Z,12Z)-octadecadienoyl,2-(7Z,10Z,13Z)-hexadecatrienoyl, 18:2(9Z,12Z)/16:3(7Z,10Z,13Z)) [chloroplast] + 0.00324254 Monogalactosyldiacylglycerol (1-(9Z,12Z)-octadecadienoyl,2-(4Z,7Z,10Z,13Z)-hexadecatetraenoyl, 18:2(9Z,12Z)/16:4(4Z,7Z,10Z,13Z)) [chloroplast] + 0.00020103 Monogalactosyldiacylglycerol (1-(9Z,12Z,15Z)-octadecatrienoyl,2-hexadecanoyl, 18:3(9Z,12Z,15Z)/16:0) [chloroplast] + 0.00040423 Monogalactosyldiacylglycerol (1-(9Z,12Z,15Z)-octadecatrienoyl,2-(7Z,10Z)-hexadecadienoyl, 18:3(9Z,12Z,15Z)/16:2(7Z,10Z)) [chloroplast] + 0.00324254 Monogalactosyldiacylglycerol (1-(9Z,12Z,15Z)-octadecatrienoyl,2-(4Z,7Z,10Z)-hexadecatrienoyl, 18:3(9Z,12Z,15Z)/16:3(4Z,7Z,10Z)) [chloroplast] + 0.00324254 Monogalactosyldiacylglycerol (1-(9Z,12Z,15Z)-octadecatrienoyl,2-(7Z,10Z,13Z)-hexadecatrienoyl, 18:3(9Z,12Z,15Z)/16:3(7Z,10Z,13Z)) [chloroplast] + 0.0284491 Monogalactosyldiacylglycerol (1-(9Z,12Z,15Z)-octadecatrienoyl,2-(4Z,7Z,10Z,13Z)-hexadecatetraenoyl, 18:3(9Z,12Z,15Z)/16:4(4Z,7Z,10Z,13Z)) [chloroplast] + 0.001787 NAD+ [cytosol] + 4.5e-05 NADH [cytosol] + 0.000112 NADP+ [cytosol] + 0.000335 NADPH [cytosol] + 4.34963e-06 Neoxanthin [thylakoid Lumen] + 0.00191944 1-Phosphatidyl-D-myo-inositol (1-(11Z)-octadecenoyl,2-hexadecanoyl, 18:1(11Z)/16:0) [cytosol] + 0.000258387 1-Phosphatidyl-D-myo-inositol (1-(9Z)-octadecenoyl,2-hexadecanoyl, 18:1(9Z)/16:0) [cytosol] + 0.00234571 phosphatidylethanolamine (18:0/18:3(5Z,9Z,12Z)) [cytosol] + 0.000653357 phosphatidylethanolamine (18:0/18:4(5Z,9Z,12Z,15Z)) [cytosol] + 0.00310733 phosphatidylethanolamine (18:1(11Z)/18:3(5Z,9Z,12Z)) [cytosol] + 0.000127175 phosphatidylethanolamine (18:1(11Z)/18:4(5Z,9Z,12Z,15Z)) [cytosol] + 9.41615e-05 phosphatidylethanolamine (18:1(9Z)/18:3(5Z,9Z,12Z)) [cytosol] + 3.85379e-06 phosphatidylethanolamine (18:1(9Z)/18:4(5Z,9Z,12Z,15Z)) [cytosol] + 0.000196544 phosphatidylethanolamine (18:2(9Z,12Z)/18:3(5Z,9Z,12Z)) [cytosol] + 0.000611114 Phosphatidylglycerol (1-(11Z)-octadecenoyl,2-hexadecanoyl, 18:1(11Z)/16:0) [chloroplast] + 0.000449362 Phosphatidylglycerol (1-(11Z)-octadecenoyl,2-(3E)-hexadecenoyl, 18:1(11Z)/16:1(3E)) [chloroplast] + 0.000611114 Phosphatidylglycerol (1-(9Z)-octadecenoyl,2-hexadecanoyl, 18:1(9Z)/16:0) [chloroplast] + 0.000449362 Phosphatidylglycerol (1-(9Z)-octadecenoyl,2-(3E)-hexadecenoyl, 18:1(9Z)/16:1(3E)) [chloroplast] + 0.00073531 Phosphatidylglycerol (1-(9Z,12Z)-octadecadienoyl,2-hexadecanoyl, 18:2(9Z,12Z)/16:0) [chloroplast] + 0.00335883 Phosphatidylglycerol (1-(9Z,12Z)-octadecadienoyl,2-(3E)-hexadecenoyl, 18:2(9Z,12Z)/16:1(3E)) [chloroplast] + 0.000737304 Phosphatidylglycerol (1-(9Z,12Z,15Z)-octadecatrienoyl,2-hexadecanoyl, 18:3(9Z,12Z,15Z)/16:0) [chloroplast] + 0.00123218 Phosphatidylglycerol (1-(9Z,12Z,15Z)-octadecatrienoyl,2-(3E)-hexadecenoyl, 18:3(9Z,12Z,15Z)/16:1(3E)) [chloroplast] + 0.0400335 L-Phenylalanyl-tRNA(Phe) [cytosol] + 0.030046 Propionate (n-C3:0) [cytosol] + 0.0519089 L-Prolyl-tRNA(Pro) [cytosol] + 1.03784e-06 Rhodopsin [eyespot] + 0.0208125 L-Seryl-tRNA(Ser) [cytosol] + 0.00244536 Sulfoquinovosyldiacylglycerol (dihexadecanoyl, n-C16:0) [chloroplast] + 0.000483215 Sulfoquinovosyldiacylglycerol (1-(11Z)-octadecenoyl,2-hexadecanoyl, 18:1(11Z)/16:0) [chloroplast] + 0.000483215 Sulfoquinovosyldiacylglycerol (1-(9Z)-octadecenoyl,2-hexadecanoyl, 18:1(9Z)/16:0) [chloroplast] + 0.000726603 Sulfoquinovosyldiacylglycerol (1-(9Z,12Z)-octadecadienoyl,2-hexadecanoyl, 18:2(9Z,12Z)/16:0) [chloroplast] + 0.000776961 Sulfoquinovosyldiacylglycerol (1-(9Z,12Z,15Z)-octadecatrienoyl,2-hexadecanoyl, 18:3(9Z,12Z,15Z)/16:0) [chloroplast] + 0.00640793 starch n=300 repeat units (80 repeat units amylose, 220 repeat units amylopectin, corresponds to maize starch) [chloroplast] + 0.00132863 Triacylglycerol (16:0/18:1(11Z)/16:0) [cytosol] + 0.00128536 Triacylglycerol (16:0/18:1(11Z)/18:0) [cytosol] + 0.00128838 Triacylglycerol (16:0/18:1(11Z)/18:1(11Z)) [cytosol] + 0.00128838 Triacylglycerol (16:0/18:1(11Z)/18:1(9Z)) [cytosol] + 0.00129445 Triacylglycerol (16:0/18:1(11Z)/18:3(5Z,9Z,12Z)) [cytosol] + 0.0012975 Triacylglycerol (16:0/18:1(11Z)/18:4(5Z,9Z,12Z,15Z)) [cytosol] + 0.00132863 Triacylglycerol (16:0/18:1(9Z)/16:0) [cytosol] + 0.00128536 Triacylglycerol (16:0/18:1(9Z)/18:0) [cytosol] + 0.00128838 Triacylglycerol (16:0/18:1(9Z)/18:1(11Z)) [cytosol] + 0.00128838 Triacylglycerol (16:0/18:1(9Z)/18:1(9Z)) [cytosol] + 0.00129445 Triacylglycerol (16:0/18:1(9Z)/18:3(5Z,9Z,12Z)) [cytosol] + 0.0012975 Triacylglycerol (16:0/18:1(9Z)/18:4(5Z,9Z,12Z,15Z)) [cytosol] + 0.00128536 Triacylglycerol (18:0/18:1(9Z)/16:0) [cytosol] + 0.00124483 Triacylglycerol (18:0/18:1(9Z)/18:0) [cytosol] + 0.00124766 Triacylglycerol (18:0/18:1(9Z)/18:1(11Z)) [cytosol] + 0.00124766 Triacylglycerol (18:0/18:1(9Z)/18:1(9Z)) [cytosol] + 0.00125335 Triacylglycerol (18:0/18:1(9Z)/18:3(5Z,9Z,12Z)) [cytosol] + 0.00125621 Triacylglycerol (18:0/18:1(9Z)/18:4(5Z,9Z,12Z,15Z)) [cytosol] + 0.00128838 Triacylglycerol (18:1(11Z)/18:1(11Z)/16:0) [cytosol] + 0.00124766 Triacylglycerol (18:1(11Z)/18:1(11Z)/18:0) [cytosol] + 0.00125051 Triacylglycerol (18:1(11Z)/18:1(11Z)/18:1(11Z)) [cytosol] + 0.00125051 Triacylglycerol (18:1(11Z)/18:1(11Z)/18:1(9Z)) [cytosol] + 0.00125622 Triacylglycerol (18:1(11Z)/18:1(11Z)/18:3(5Z,9Z,12Z)) [cytosol] + 0.0012591 Triacylglycerol (18:1(11Z)/18:1(11Z)/18:4(5Z,9Z,12Z,15Z)) [cytosol] + 0.00128838 Triacylglycerol (18:1(11Z)/18:1(9Z)/16:0) [cytosol] + 0.00124766 Triacylglycerol (18:1(11Z)/18:1(9Z)/18:0) [cytosol] + 0.00125051 Triacylglycerol (18:1(11Z)/18:1(9Z)/18:1(11Z)) [cytosol] + 0.00125051 Triacylglycerol (18:1(11Z)/18:1(9Z)/18:1(9Z)) [cytosol] + 0.00125622 Triacylglycerol (18:1(11Z)/18:1(9Z)/18:3(5Z,9Z,12Z)) [cytosol] + 0.0012591 Triacylglycerol (18:1(11Z)/18:1(9Z)/18:4(5Z,9Z,12Z,15Z)) [cytosol] + 0.00128838 Triacylglycerol (18:1(9Z)/18:1(11Z)/16:0) [cytosol] + 0.00124766 Triacylglycerol (18:1(9Z)/18:1(11Z)/18:0) [cytosol] + 0.00125051 Triacylglycerol (18:1(9Z)/18:1(11Z)/18:1(11Z)) [cytosol] + 0.00125051 Triacylglycerol (18:1(9Z)/18:1(11Z)/18:1(9Z)) [cytosol] + 0.00125622 Triacylglycerol (18:1(9Z)/18:1(11Z)/18:3(5Z,9Z,12Z)) [cytosol] + 0.0012591 Triacylglycerol (18:1(9Z)/18:1(11Z)/18:4(5Z,9Z,12Z,15Z)) [cytosol] + 0.00128838 Triacylglycerol (18:1(9Z)/18:1(9Z)/16:0) [cytosol] + 0.00124766 Triacylglycerol (18:1(9Z)/18:1(9Z)/18:0) [cytosol] + 0.00125051 Triacylglycerol (18:1(9Z)/18:1(9Z)/18:1(11Z)) [cytosol] + 0.00125051 Triacylglycerol (18:1(9Z)/18:1(9Z)/18:1(9Z)) [cytosol] + 0.00125622 Triacylglycerol (18:1(9Z)/18:1(9Z)/18:3(5Z,9Z,12Z)) [cytosol] + 0.0012591 Triacylglycerol (18:1(9Z)/18:1(9Z)/18:4(5Z,9Z,12Z,15Z)) [cytosol] + 0.000223 Thiamine monophosphate [cytosol] + 0.0345243 L-Threonyl-tRNA(Thr) [cytosol] + 0.00159155 L-Tryptophanyl-tRNA(Trp) [cytosol] + 0.00159155 L-Tyrosyl-tRNA(Tyr) [cytosol] + 0.0586156 UTP [cytosol] + 0.064274 L-Valyl-tRNA(Val) [cytosol] + 2.76795e-06 Violaxanthin [thylakoid Lumen] + 2.37253e-06 Zeaxanthin [thylakoid Lumen] → 92.4 ADP [cytosol] + 92.4 H+ [cytosol] + 92.4 Phosphate [cytosol] + 0.279255 tRNA(Ala) [cytosol] + 0.0936564 tRNA(Arg) [cytosol] + 0.0695384 tRNA(Asn) [cytosol] + 0.0695384 tRNA(Asp) [cytosol] + 0.0122427 tRNA(Cys) [cytosol] + 0.09182 tRNA(Gln) [cytosol] + 0.09182 tRNA(Glu) [cytosol] + 0.113857 tRNA(Gly) [cytosol] + 0.0127324 tRNA(His) [cytosol] + 0.0379523 tRNA(Ile) [cytosol] + 0.0930443 tRNA(Leu) [cytosol] + 0.0306067 tRNA(Lys) [cytosol] + 0.0127324 tRNA(Met) [cytosol] + 0.0400335 tRNA(Phe) [cytosol] + 0.0519089 tRNA(Pro) [cytosol] + 0.0208125 tRNA(Ser) [cytosol] + 0.0345243 tRNA(Thr) [cytosol] + 0.00159155 tRNA(Trp) [cytosol] + 0.00159155 tRNA(Tyr) [cytosol] + 0.064274 tRNA(Val) [cytosol] Closed in the default model.